One subsystem of EMBL GEMs Serratia marcescens subsp marcescens Db11, a genome-scale metabolic model of Serratia marcescens subsp marcescens Db11: 25 reactions and 26 genes.
The model file names no subsystems; reactions are grouped by the subsystem or pathway that their identifiers have in BiGG, VMH, KEGG or MetaCyc, so a group may be only a fragment of its pathway.

- 5-amino-1-(5-phospho-D-ribosyl)imidazole-4-carboxylate ⇌ 5-phosphoribosyl-5-carboxyaminoimidazole in the cytosol. Phosphoribosylaminoimidazole carboxylase (mutase rxn) (EC 5.4.99.18), encoded by WP_025301815.1.
- L-Aspartate + Carbamoyl phosphate → N-Carbamoyl-L-aspartate + H+ + Phosphate in the cytosol. Aspartate carbamoyltransferase (EC 2.1.3.2), encoded by WP_025305112.1 or (pyrI and WP_025305112.1).
- (S)-Dihydroorotate + H2O ⇌ N-Carbamoyl-L-aspartate + H+ in the cytosol. Dihydroorotase (EC 3.5.2.3), encoded by WP_025302405.1.
- ATP + L-Glutamine + H2O + UTP → ADP + CTP + L-Glutamate + 2 H+ + Phosphate in the cytosol. CTP synthase (glutamine) (EC 6.3.4.2), encoded by pyrG or WP_025304428.1.
- (S)-Dihydroorotate + Ubiquinone-8 → Orotate + Ubiquinol-8 in the cytosol. Dihydoorotic acid dehydrogenase (quinone8), encoded by WP_019454516.1.
- Orotidine 5'-phosphate + Diphosphate ⇌ Orotate + 5-Phospho-alpha-D-ribose 1-diphosphate in the cytosol. Orotate phosphoribosyltransferase (EC 2.4.2.10), encoded by pyrE.
- L-Glutamine + H2O + 5-Phospho-alpha-D-ribose 1-diphosphate → L-Glutamate + Diphosphate + 5-Phospho-beta-D-ribosylamine in the cytosol. Glutamine phosphoribosyldiphosphate amidotransferase (EC 2.4.2.14), encoded by WP_025303688.1.
- ATP + Glycine + 5-Phospho-beta-D-ribosylamine ⇌ ADP + N1-(5-Phospho-D-ribosyl)glycinamide + H+ + Phosphate in the cytosol. Phosphoribosylglycinamide synthase (EC 6.3.4.13), encoded by WP_015376331.1.
- 10-Formyltetrahydrofolate + N1-(5-Phospho-D-ribosyl)glycinamide ⇌ N2-Formyl-N1-(5-phospho-D-ribosyl)glycinamide + H+ + 5,6,7,8-Tetrahydrofolate in the cytosol. Phosphoribosylglycinamide formyltransferase (EC 2.1.2.2), encoded by WP_025303844.1 or WP_025304386.1.
- ATP + N2-Formyl-N1-(5-phospho-D-ribosyl)glycinamide + L-Glutamine + H2O → ADP + 2-(Formamido)-N1-(5-phospho-D-ribosyl)acetamidine + L-Glutamate + H+ + Phosphate in the cytosol. Phosphoribosylformylglycinamidine synthase (EC 6.3.5.3), encoded by WP_025303934.1.
- ATP + 2-(Formamido)-N1-(5-phospho-D-ribosyl)acetamidine → ADP + 5-amino-1-(5-phospho-D-ribosyl)imidazole + 2 H+ + Phosphate in the cytosol. Phosphoribosylaminoimidazole synthase (EC 6.3.3.1), encoded by WP_025303843.1.
- 5-amino-1-(5-phospho-D-ribosyl)imidazole + ATP + Bicarbonate → 5-phosphoribosyl-5-carboxyaminoimidazole + ADP + H+ + Phosphate in the cytosol. Phosphoribosylaminoimidazole carboxylase (EC 6.3.4.18), encoded by WP_004940189.1.
- 10-Formyltetrahydrofolate + 5-Amino-1-(5-Phospho-D-ribosyl)imidazole-4-carboxamide ⇌ 5-Formamido-1-(5-phospho-D-ribosyl)imidazole-4-carboxamide + 5,6,7,8-Tetrahydrofolate in the cytosol. Phosphoribosylaminoimidazolecarboxamide formyltransferase (EC 2.1.2.3), encoded by WP_049206082.1.
- H2O + IMP ⇌ 5-Formamido-1-(5-phospho-D-ribosyl)imidazole-4-carboxamide in the cytosol. IMP cyclohydrolase (EC 3.5.4.10), encoded by WP_049206082.1.
- ATP + Formate + N1-(5-Phospho-D-ribosyl)glycinamide → ADP + N2-Formyl-N1-(5-phospho-D-ribosyl)glycinamide + H+ + Phosphate in the cytosol. GAR transformylase-T (EC 2.1.2.-), encoded by WP_025303151.1.
- (S)-Dihydroorotate + Menaquinone 8 → Menaquinol 8 + Orotate in the cytosol. Dihydroorotic acid (menaquinone-8), encoded by WP_019454516.1.
- H+ + Orotidine 5'-phosphate → CO2 + UMP in the cytosol. Orotidine-5'-phosphate decarboxylase (EC 4.1.1.23), encoded by WP_038629378.1.
- 5-amino-1-(5-phospho-D-ribosyl)imidazole-4-carboxylate + L-Aspartate + ATP → (S)-2-[5-Amino-1-(5-phospho-D-ribosyl)imidazole-4-carboxamido]succinate + ADP + H+ + Phosphate in the cytosol. Phosphoribosylaminoimidazolesuccinocarboxamide synthase (EC 6.3.2.6), encoded by WP_019453889.1.
- (S)-2-[5-Amino-1-(5-phospho-D-ribosyl)imidazole-4-carboxamido]succinate ⇌ 5-Amino-1-(5-Phospho-D-ribosyl)imidazole-4-carboxamide + Fumarate in the cytosol. Adenylosuccinate lyase (EC 4.3.2.2), encoded by WP_025302522.1.
- N6-(1,2-Dicarboxyethyl)-AMP ⇌ AMP + Fumarate in the cytosol. Adenylsuccinate lyase (EC 4.3.2.2), encoded by WP_025302522.1.
- L-Aspartate + GTP + IMP → N6-(1,2-Dicarboxyethyl)-AMP + GDP + 2 H+ + Phosphate in the cytosol. Adenylosuccinate synthase (EC 6.3.4.4), encoded by WP_025305022.1.
- GMP + 2 H+ + NADPH → IMP + NADP+ + Ammonium in the cytosol. GMP reductase (EC 1.7.1.7), encoded by QRD25_RS03540.
- H2O + IMP + NAD+ → H+ + NADH + Xanthosine 5'-phosphate in the cytosol. IMP dehydrogenase (EC 1.1.1.205), encoded by WP_038629838.1.
- ATP + Ammonium + Xanthosine 5'-phosphate → AMP + GMP + 2 H+ + Diphosphate in the cytosol. GMP synthase (EC 6.3.5.2), encoded by WP_025302948.1 or WP_025304344.1.
- ATP + L-Glutamine + H2O + Xanthosine 5'-phosphate → AMP + L-Glutamate + GMP + 2 H+ + Diphosphate in the cytosol. GMP synthase (EC 6.3.5.2), encoded by WP_025302948.1 or WP_025303899.1 or WP_025304344.1.

Genes: WP_025302522.1, WP_025305022.1, WP_049206082.1, WP_004940189.1, WP_025301815.1, WP_025305112.1, pyrI, pyrG, WP_025304428.1, WP_019454516.1, WP_025302405.1, WP_025303844.1, WP_025304386.1, WP_025303151.1, WP_025303688.1, QRD25_RS03540, WP_025302948.1, WP_025304344.1, WP_025303899.1, WP_038629838.1, WP_038629378.1, pyrE, WP_015376331.1, WP_025303843.1, WP_019453889.1, WP_025303934.1

Subsystem: Purine and Pyrimidine Biosynthesis